# Microbial metabolism in diverse environments - Psychrobacter sp. P11G5 (part 1 of 2)
KEGG pathway psyg01120
Organism: Psychrobacter sp. P11G5 (Prokaryotes > Bacteria > other Gammaproteobacteria > Psychrobacter)
Projected from a reference pathway through KEGG orthologs, so not all of it need apply to this organism.
Class: Pathway map

Benzoate degradation, benzoate => catechol / methylbenzoate => methylcatechol (module M00551, complete in this genome)
1) Benzoate <=> (1R,6S)-1,6-Dihydroxycyclohexa-2,4-diene-1-carboxylate. Benzoate + NADH + H+ + Oxygen <=> (1R,6S)-1,6-Dihydroxycyclohexa-2,4-diene-1-carboxylate + NAD+ (R05621, EC 1.14.12.10). Catalysed by benzoate/toluate 1,2-dioxygenase subunit alpha: AK825_05015; benzoate/toluate 1,2-dioxygenase subunit beta: AK825_05010; benzoate/toluate 1,2-dioxygenase reductase component: AK825_05005.
2) (1R,6S)-1,6-Dihydroxycyclohexa-2,4-diene-1-carboxylate <=> Catechol. (1R,6S)-1,6-Dihydroxycyclohexa-2,4-diene-1-carboxylate + NAD+ <=> Catechol + NADH + CO2 + H+ (R00813, EC 1.3.1.25). Catalysed by dihydroxycyclohexadiene carboxylate dehydrogenase: AK825_05000.
3) New starting compound: Toluate <=> cis-1,2-Dihydroxy-4-methylcyclohexa-3,5-diene-1-carboxylate. Toluate + Oxygen + NADH + H+ <=> cis-1,2-Dihydroxy-4-methylcyclohexa-3,5-diene-1-carboxylate + NAD+ (R05290, EC 1.14.12.-). Catalysed by benzoate/toluate 1,2-dioxygenase subunit alpha: AK825_05015; benzoate/toluate 1,2-dioxygenase subunit beta: AK825_05010; benzoate/toluate 1,2-dioxygenase reductase component: AK825_05005.
4) cis-1,2-Dihydroxy-4-methylcyclohexa-3,5-diene-1-carboxylate <=> 4-Methylcatechol. cis-1,2-Dihydroxy-4-methylcyclohexa-3,5-diene-1-carboxylate + NAD+ <=> 4-Methylcatechol + CO2 + NADH + H+ (R05292, EC 1.3.1.67). Catalysed by dihydroxycyclohexadiene carboxylate dehydrogenase: AK825_05000.
5) New starting compound: o-Toluate <=> 1,2-Dihydroxy-6-methylcyclohexa-3,5-dienecarboxylate. o-Toluate + Oxygen + NADH + H+ <=> 1,2-Dihydroxy-6-methylcyclohexa-3,5-dienecarboxylate + NAD+ (R05428, EC 1.14.12.-). Catalysed by benzoate/toluate 1,2-dioxygenase subunit alpha: AK825_05015; benzoate/toluate 1,2-dioxygenase subunit beta: AK825_05010; benzoate/toluate 1,2-dioxygenase reductase component: AK825_05005.
6) 1,2-Dihydroxy-6-methylcyclohexa-3,5-dienecarboxylate <=> 2,3-Dihydroxytoluene. 1,2-Dihydroxy-6-methylcyclohexa-3,5-dienecarboxylate + NAD+ <=> 2,3-Dihydroxytoluene + NADH + CO2 + H+ (R05314, EC 1.3.1.68). Catalysed by dihydroxycyclohexadiene carboxylate dehydrogenase: AK825_05000.
7) New starting compound: m-Methylbenzoate <=> 1,6-Dihydroxy-5-methylcyclohexa-2,4-dienecarboxylate. m-Methylbenzoate + NADH + Oxygen + H+ <=> 1,6-Dihydroxy-5-methylcyclohexa-2,4-dienecarboxylate + NAD+ (R05665, EC 1.14.12.-). Catalysed by benzoate/toluate 1,2-dioxygenase subunit alpha: AK825_05015; benzoate/toluate 1,2-dioxygenase subunit beta: AK825_05010; benzoate/toluate 1,2-dioxygenase reductase component: AK825_05005.
8) 1,6-Dihydroxy-5-methylcyclohexa-2,4-dienecarboxylate <=> 2,3-Dihydroxytoluene. 1,6-Dihydroxy-5-methylcyclohexa-2,4-dienecarboxylate + NAD+ <=> 2,3-Dihydroxytoluene + CO2 + NADH + H+ (R05309, EC 1.3.1.-). Catalysed by dihydroxycyclohexadiene carboxylate dehydrogenase: AK825_05000.

Methylcitrate cycle (module M00982, complete in this genome)
1) Oxaloacetate + Propanoyl-CoA <=> 2-Methylcitrate. 2-Methylcitrate + CoA <=> Propanoyl-CoA + Oxaloacetate + H2O (R00931, EC 2.3.3.5). Catalysed by 2-methylcitrate synthase: AK825_07305.
2) 2-Methylcitrate <=> 2-Methyl-trans-aconitate. 2-Methylcitrate <=> 2-Methyl-trans-aconitate + H2O (R11263, EC 4.2.1.117). Catalysed by 2-methylcitrate dehydratase (2-methyl-trans-aconitate forming): AK825_07300.
3) 2-Methyl-trans-aconitate <=> (Z)-But-2-ene-1,2,3-tricarboxylate (R11264, EC 5.3.3.-). Catalysed by 2-methylaconitate isomerase: AK825_07285.
Alternative to steps 2-3: 2-Methylcitrate <=> (Z)-But-2-ene-1,2,3-tricarboxylate. 2-Methylcitrate <=> (Z)-But-2-ene-1,2,3-tricarboxylate + H2O (R04424, EC 4.2.1.79). Catalysed by 2-methylcitrate dehydratase: prpD (AK825_07265).
4) (Z)-But-2-ene-1,2,3-tricarboxylate <=> (2S,3R)-3-Hydroxybutane-1,2,3-tricarboxylate. (2S,3R)-3-Hydroxybutane-1,2,3-tricarboxylate <=> (Z)-But-2-ene-1,2,3-tricarboxylate + H2O (R04425, EC 4.2.1.99). Catalysed by aconitate hydratase 2 / 2-methylisocitrate dehydratase: AK825_09550; aconitate hydratase A / 2-methylisocitrate dehydratase: acnA (AK825_13445).
5) (2S,3R)-3-Hydroxybutane-1,2,3-tricarboxylate <=> Succinate. (2S,3R)-3-Hydroxybutane-1,2,3-tricarboxylate <=> Pyruvate + Succinate (R00409, EC 4.1.3.30). Catalysed by isocitrate/methylisocitrate lyase: AK825_09900; methylisocitrate lyase: prpB (AK825_07310).
6) Succinate <=> Fumarate. Quinone + Succinate <=> Hydroquinone + Fumarate (R02164, EC 1.3.5.1). Catalysed by succinate dehydrogenase flavoprotein subunit: AK825_00590; succinate dehydrogenase iron-sulfur subunit: sdhB (AK825_00595); succinate dehydrogenase cytochrome b subunit: AK825_00580; succinate dehydrogenase membrane anchor subunit: AK825_00585.
7) Fumarate <=> (S)-Malate. (S)-Malate <=> Fumarate + H2O (R01082, EC 4.2.1.2). Catalysed by fumarate hydratase, class II: AK825_10095.
8) (S)-Malate <=> Oxaloacetate. (S)-Malate + NAD+ <=> Oxaloacetate + NADH + H+ (R00342, EC 1.1.1.37). Catalysed by malate dehydrogenase: AK825_11665.

Pentose phosphate pathway, non-oxidative phase, fructose-6P => ribose-5P (module M00007, complete in this genome)
1) D-Fructose 6-phosphate + D-Glyceraldehyde 3-phosphate <=> D-Erythrose 4-phosphate + D-Xylulose 5-phosphate (R01067, EC 2.2.1.1). Catalysed by transketolase: AK825_09845.
2) D-Erythrose 4-phosphate + D-Fructose 6-phosphate <=> Sedoheptulose 7-phosphate + D-Glyceraldehyde 3-phosphate. Sedoheptulose 7-phosphate + D-Glyceraldehyde 3-phosphate <=> D-Erythrose 4-phosphate + D-Fructose 6-phosphate (R08575, EC 2.2.1.2). Catalysed by transaldolase: AK825_06675.
3) Sedoheptulose 7-phosphate + D-Glyceraldehyde 3-phosphate <=> D-Ribose 5-phosphate + D-Xylulose 5-phosphate (R01641, EC 2.2.1.1). Catalysed by transketolase: AK825_09845.
4) D-Xylulose 5-phosphate <=> D-Ribulose 5-phosphate. D-Ribulose 5-phosphate <=> D-Xylulose 5-phosphate (R01529, EC 5.1.3.1). Catalysed by ribulose-phosphate 3-epimerase: AK825_11415.
5) D-Ribulose 5-phosphate <=> D-Ribose 5-phosphate. D-Ribose 5-phosphate <=> D-Ribulose 5-phosphate (R01056, EC 5.3.1.6). Catalysed by ribose 5-phosphate isomerase A: AK825_06110.

Catechol ortho-cleavage, catechol => 3-oxoadipate (module M00568, complete in this genome)
1) Catechol <=> cis,cis-Muconate. Catechol + Oxygen <=> cis,cis-Muconate (R00817, EC 1.13.11.1). Catalysed by catechol 1,2-dioxygenase: AK825_05020.
2) cis,cis-Muconate <=> (S)-5-Oxo-2,5-dihydrofuran-2-acetate (R06989, EC 5.5.1.1). Catalysed by muconate cycloisomerase: AK825_05030.
3) (S)-5-Oxo-2,5-dihydrofuran-2-acetate <=> 2-Oxo-2,3-dihydrofuran-5-acetate (R06990, EC 5.3.3.4). Catalysed by muconolactone D-isomerase: AK825_05025.
4) 2-Oxo-2,3-dihydrofuran-5-acetate <=> 3-Oxoadipate. 2-Oxo-2,3-dihydrofuran-5-acetate + H2O <=> 3-Oxoadipate (R02991, EC 3.1.1.24). Catalysed by 3-oxoadipate enol-lactonase: AK825_04975, AK825_09535; 3-oxoadipate enol-lactonase / 4-carboxymuconolactone decarboxylase: AK825_05545.

Benzene degradation, benzene => catechol (module M00548, complete in this genome)
1) Benzene <=> Phenol. Benzene + Oxygen + NADH + H+ <=> Phenol + NAD+ + H2O (R10042, EC 1.14.13.244). Catalysed by phenol/toluene 2-monooxygenase (NADH) P3/A3: AK825_07405; phenol/toluene 2-monooxygenase (NADH) P1/A1: AK825_07415; phenol/toluene 2-monooxygenase (NADH) P2/A2: AK825_07410; phenol/toluene 2-monooxygenase (NADH) P4/A4: AK825_07400; phenol/toluene 2-monooxygenase (NADH) P5/A5: AK825_07395; phenol/toluene 2-monooxygenase (NADH) P0/A0: AK825_07420.
2) Phenol <=> Catechol. Phenol + Oxygen + NADH + H+ <=> Catechol + NAD+ + H2O (R10043, EC 1.14.13.244). Catalysed by phenol/toluene 2-monooxygenase (NADH) P3/A3: AK825_07405; phenol/toluene 2-monooxygenase (NADH) P1/A1: AK825_07415; phenol/toluene 2-monooxygenase (NADH) P2/A2: AK825_07410; phenol/toluene 2-monooxygenase (NADH) P4/A4: AK825_07400; phenol/toluene 2-monooxygenase (NADH) P5/A5: AK825_07395; phenol/toluene 2-monooxygenase (NADH) P0/A0: AK825_07420.

Phosphate acetyltransferase-acetate kinase pathway, acetyl-CoA => acetate (module M00579, complete in this genome)
1) Acetyl-CoA <=> Acetyl phosphate. Acetyl-CoA + Orthophosphate <=> CoA + Acetyl phosphate (R00230, EC 2.3.1.8). Catalysed by phosphate acetyltransferase: AK825_01290.
2) Acetyl phosphate <=> Acetate. ATP + Acetate <=> ADP + Acetyl phosphate (R00315, EC 2.7.2.1). Catalysed by acetate kinase: AK825_01295.

Dimethylsulfoniopropionate (DMSP) degradation, cleavage pathway, DMSP => propionyl-CoA (module M00993, complete in this genome)
1) S,S-Dimethyl-beta-propiothetin <=> Dimethyl sulfide + Propenoyl-CoA. S,S-Dimethyl-beta-propiothetin + ATP + CoA <=> Dimethyl sulfide + Propenoyl-CoA + ADP + Orthophosphate (R13453). Catalysed by DMSP lyase: AK825_07060.
2) Propenoyl-CoA <=> Dimethyl sulfide + Propanoyl-CoA. Propanoyl-CoA + NADP+ <=> Propenoyl-CoA + NADPH + H+ (R00919, EC 1.3.1.-). Catalysed by acrylyl-CoA reductase (NADPH): AK825_00080.

Reductive pentose phosphate cycle (Calvin cycle) (module M00165, partly present)
1) CO2 + D-Ribulose 1,5-bisphosphate <=> 3-Phospho-D-glycerate. Reaction R00024. No gene is listed for this step.
2) 3-Phospho-D-glycerate <=> 3-Phospho-D-glyceroyl phosphate. ATP + 3-Phospho-D-glycerate <=> ADP + 3-Phospho-D-glyceroyl phosphate (R01512, EC 2.7.2.3). Catalysed by phosphoglycerate kinase: AK825_03885.
3) 3-Phospho-D-glyceroyl phosphate <=> D-Glyceraldehyde 3-phosphate. D-Glyceraldehyde 3-phosphate + Orthophosphate + NAD+ <=> 3-Phospho-D-glyceroyl phosphate + NADH + H+ (R01061, EC 1.2.1.12). Catalysed by glyceraldehyde 3-phosphate dehydrogenase (phosphorylating): AK825_08625, AK825_09765.
4) D-Glyceraldehyde 3-phosphate <=> Glycerone phosphate (R01015, EC 5.3.1.1). Catalysed by triosephosphate isomerase (TIM): AK825_00370.
5) D-Glyceraldehyde 3-phosphate + Glycerone phosphate <=> D-Fructose 1,6-bisphosphate. D-Fructose 1,6-bisphosphate <=> Glycerone phosphate + D-Glyceraldehyde 3-phosphate (R01068, EC 4.1.2.13). Catalysed by fructose-bisphosphate aldolase, class I: AK825_00505; fructose-bisphosphate aldolase, class II: AK825_03895.
6) D-Fructose 1,6-bisphosphate <=> D-Fructose 6-phosphate. D-Fructose 1,6-bisphosphate + H2O <=> D-Fructose 6-phosphate + Orthophosphate (R00762, EC 3.1.3.11). Catalysed by fructose-1,6-bisphosphatase I: AK825_03095.
7) D-Fructose 6-phosphate + D-Glyceraldehyde 3-phosphate <=> D-Erythrose 4-phosphate + D-Xylulose 5-phosphate. Reaction R01067 (AK825_09845), as in step 1 of module M00007.
8) D-Erythrose 4-phosphate + Glycerone phosphate <=> Sedoheptulose 1,7-bisphosphate. Sedoheptulose 1,7-bisphosphate <=> Glycerone phosphate + D-Erythrose 4-phosphate (R01829, EC 4.1.2.13). Catalysed by fructose-bisphosphate aldolase, class I: AK825_00505; fructose-bisphosphate aldolase, class II: AK825_03895.
9) From the product of step 7: D-Erythrose 4-phosphate + D-Fructose 6-phosphate <=> Sedoheptulose 7-phosphate + D-Glyceraldehyde 3-phosphate. Reaction R08575 (AK825_06675), as in step 2 of module M00007.
10) From the product of step 8: Sedoheptulose 1,7-bisphosphate <=> Sedoheptulose 7-phosphate. Reaction R01845. No gene is listed for this step.
11) Sedoheptulose 7-phosphate + D-Glyceraldehyde 3-phosphate <=> D-Ribose 5-phosphate + D-Xylulose 5-phosphate. Reaction R01641 (AK825_09845), as in step 3 of module M00007.
12) D-Ribose 5-phosphate <=> D-Ribulose 5-phosphate. Reaction R01056 (AK825_06110), as in step 5 of module M00007.
13) From the product of step 11: D-Xylulose 5-phosphate <=> D-Ribulose 5-phosphate. Reaction R01529 (AK825_11415), as in step 4 of module M00007.
14) D-Ribulose 5-phosphate <=> D-Ribulose 1,5-bisphosphate. Reaction R01523. No gene is listed for this step.

Reductive citrate cycle (Arnon-Buchanan cycle) (module M00173, partly present)
1) Acetyl-CoA <=> Pyruvate. Reaction R01196 or R10866. No gene is listed for this step.
2) Pyruvate <=> Phosphoenolpyruvate. ATP + Pyruvate + H2O <=> AMP + Phosphoenolpyruvate + Orthophosphate (R00199, EC 2.7.9.2). Catalysed by pyruvate, water dikinase: AK825_08310.
3) Phosphoenolpyruvate <=> Oxaloacetate. Orthophosphate + Oxaloacetate <=> H2O + Phosphoenolpyruvate + CO2 (R00345, EC 4.1.1.31). Catalysed by phosphoenolpyruvate carboxylase: AK825_06865.
4) Oxaloacetate <=> (S)-Malate. Reaction R00342 (AK825_11665), as in step 8 of module M00982.
5) (S)-Malate <=> Fumarate. Reaction R01082 (AK825_10095), as in step 7 of module M00982.
6) Fumarate <=> Succinate. Reaction R02164 (AK825_00590, sdhB, AK825_00580, AK825_00585), as in step 6 of module M00982.
7) Succinate <=> Succinyl-CoA. ATP + Succinate + CoA <=> ADP + Orthophosphate + Succinyl-CoA (R00405, EC 6.2.1.5). Catalysed by succinyl-CoA synthetase alpha subunit: AK825_00625; succinyl-CoA synthetase beta subunit: sucC (AK825_00620).
8) Succinyl-CoA <=> 2-Oxoglutarate. Reaction R01197. No gene is listed for this step.
9) 2-Oxoglutarate <=> Isocitrate. Isocitrate + NADP+ <=> 2-Oxoglutarate + CO2 + NADPH + H+ (R00267, EC 1.1.1.42). Catalysed by isocitrate dehydrogenase: AK825_01820, AK825_01825.
10) Isocitrate <=> cis-Aconitate. Isocitrate <=> cis-Aconitate + H2O (R01900, EC 4.2.1.3). Catalysed by aconitate hydratase 2 / 2-methylisocitrate dehydratase: AK825_09550; aconitate hydratase A / 2-methylisocitrate dehydratase: acnA.
11) cis-Aconitate <=> Citrate. Citrate <=> cis-Aconitate + H2O (R01325, EC 4.2.1.3). Catalysed by aconitate hydratase 2 / 2-methylisocitrate dehydratase: AK825_09550; aconitate hydratase A / 2-methylisocitrate dehydratase: acnA.
12) Citrate <=> (3S)-Citryl-CoA. Reaction R01322. No gene is listed for this step.
13) (3S)-Citryl-CoA <=> Oxaloacetate + Acetyl-CoA. Reaction R00354. No gene is listed for this step.

Pentose phosphate pathway (Pentose phosphate cycle) (module M00004, partly present)
1) beta-D-Glucose 6-phosphate <=> D-Glucono-1,5-lactone 6-phosphate. Reaction R02736 or R10907. No gene is listed for this step.
2) D-Glucono-1,5-lactone 6-phosphate <=> 6-Phospho-D-gluconate. Reaction R02035. No gene is listed for this step.
3) 6-Phospho-D-gluconate <=> D-Ribulose 5-phosphate. Reaction R01528 or R10221. No gene is listed for this step.
4) D-Ribulose 5-phosphate <=> D-Xylulose 5-phosphate. Reaction R01529 (AK825_11415), as in step 4 of module M00007.
5) From the product of step 3: D-Ribulose 5-phosphate <=> D-Ribose 5-phosphate. Reaction R01056 (AK825_06110), as in step 5 of module M00007.
6) D-Ribose 5-phosphate + D-Xylulose 5-phosphate <=> Sedoheptulose 7-phosphate + D-Glyceraldehyde 3-phosphate. Reaction R01641 (AK825_09845), as in step 3 of module M00007.
7) Sedoheptulose 7-phosphate + D-Glyceraldehyde 3-phosphate <=> D-Erythrose 4-phosphate + D-Fructose 6-phosphate. Reaction R08575 (AK825_06675), as in step 2 of module M00007.
8) D-Erythrose 4-phosphate + D-Xylulose 5-phosphate <=> D-Fructose 6-phosphate + D-Glyceraldehyde 3-phosphate. Reaction R01067 (AK825_09845), as in step 1 of module M00007.
9) D-Fructose 6-phosphate <=> alpha-D-Glucose 6-phosphate. alpha-D-Glucose 6-phosphate <=> D-Fructose 6-phosphate (R13199, EC 5.3.1.9). Catalysed by glucose-6-phosphate isomerase: AK825_00675.
10) alpha-D-Glucose 6-phosphate <=> beta-D-Glucose 6-phosphate (R02739, EC 5.3.1.9). Catalysed by glucose-6-phosphate isomerase: AK825_00675.

Formaldehyde assimilation, serine pathway (module M00346, partly present)
1) Glycine <=> L-Serine. 5,10-Methylenetetrahydrofolate + Glycine + H2O <=> Tetrahydrofolate + L-Serine (R00945, EC 2.1.2.1). Catalysed by glycine hydroxymethyltransferase: glyA (AK825_01840).
2) L-Serine <=> Hydroxypyruvate. Reaction R00588. No gene is listed for this step.
3) Hydroxypyruvate <=> D-Glycerate. D-Glycerate + NAD+ <=> Hydroxypyruvate + NADH + H+ (R01388, EC 1.1.1.29). Catalysed by glycerate dehydrogenase: AK825_12990, AK825_13825.
4) D-Glycerate <=> 2-Phospho-D-glycerate. D-Glycerate + ATP <=> 2-Phospho-D-glycerate + ADP (R08572, EC 2.7.1.165). Catalysed by glycerate 2-kinase: AK825_05040.
5) 2-Phospho-D-glycerate <=> Phosphoenolpyruvate. 2-Phospho-D-glycerate <=> Phosphoenolpyruvate + H2O (R00658, EC 4.2.1.11). Catalysed by enolase 1/2/3: eno (AK825_09955).
6) Phosphoenolpyruvate <=> Oxaloacetate. Reaction R00345 (AK825_06865), as in step 3 of module M00173.
7) Oxaloacetate <=> (S)-Malate. Reaction R00342 (AK825_11665), as in step 8 of module M00982.
8) (S)-Malate <=> L-Malyl-CoA. Reaction R01256. No gene is listed for this step.
9) L-Malyl-CoA <=> Glyoxylate. Reaction R00473. No gene is listed for this step.
10) Glyoxylate <=> Glycine. Reaction R00588. No gene is listed for this step.

Dimethylsulfoniopropionate (DMSP) degradation, cleavage pathway, DMSP => acetyl-CoA (module M00991, partly present)
1) S,S-Dimethyl-beta-propiothetin <=> Dimethyl sulfide + 3-Hydroxypropanoate. Reaction R13452. No gene is listed for this step.
2) 3-Hydroxypropanoate <=> 3-Oxopropanoate (R13457). Catalysed by 3-hydroxypropionate dehydrogenase: AK825_07070.
3) 3-Oxopropanoate <=> Acetyl-CoA. 3-Oxopropanoate + CoA + NAD+ <=> Acetyl-CoA + CO2 + NADH + H+ (R00705, EC 1.2.1.18, 1.2.1.27). Catalysed by malonate-semialdehyde dehydrogenase (acetylating) / methylmalonate-semialdehyde dehydrogenase: AK825_05820, AK825_07065. Alternatively: 3-Oxopropanoate + CoA + NADP+ <=> Acetyl-CoA + CO2 + NADPH + H+ (R00706, EC 1.2.1.18). Catalysed by malonate-semialdehyde dehydrogenase (acetylating) / methylmalonate-semialdehyde dehydrogenase: AK825_05820, AK825_07065.

Dissimilatory nitrate reduction, nitrate => ammonia (module M00530, partly present)
1) Nitrate <=> Nitrite. Nitrite + Acceptor + H2O <=> Nitrate + Reduced acceptor (R00798, EC 1.7.99.-). Catalysed by nitrate reductase / nitrite oxidoreductase, alpha subunit: narZ (AK825_10725); nitrate reductase / nitrite oxidoreductase, beta subunit: narH (AK825_10720); nitrate reductase gamma subunit: AK825_10710. Alternatively: Nitrate + Hydroquinone <=> Nitrite + Quinone + H2O (R09497, EC 1.7.5.1). Catalysed by nitrate reductase / nitrite oxidoreductase, alpha subunit: narZ; nitrate reductase / nitrite oxidoreductase, beta subunit: narH; nitrate reductase gamma subunit: AK825_10710.
2) Nitrite <=> Ammonia. Reaction R00787 or R05712. No gene is listed for this step.

Dimethylsulfoniopropionate (DMSP) degradation, demethylation pathway, DMSP => methanethiol (module M00990, partly present)
1) S,S-Dimethyl-beta-propiothetin <=> 3-(Methylthio)propanoate. Reaction R10333. No gene is listed for this step.
2) 3-(Methylthio)propanoate <=> 3-(Methylthio)propanoyl-CoA. ATP + 3-(Methylthio)propanoate + CoA <=> AMP + Diphosphate + 3-(Methylthio)propanoyl-CoA (R10820, EC 6.2.1.44). Catalysed by 3-(methylthio)propionyl---CoA ligase: AK825_01100, AK825_04600.
3) 3-(Methylthio)propanoyl-CoA <=> 3-(Methylthio)acryloyl-CoA. 3-(Methylthio)propanoyl-CoA + Acceptor <=> 3-(Methylthio)acryloyl-CoA + Reduced acceptor (R11130, EC 1.3.99.41). Catalysed by 3-(methylsulfanyl)propanoyl-CoA dehydrogenase: AK825_00825, AK825_06155, AK825_06170.
4) 3-(Methylthio)acryloyl-CoA <=> Methanethiol + Acetaldehyde. Reaction R10936. No gene is listed for this step.

Further reactions
Acetyl-CoA <=> Malonyl-CoA. ATP + Acetyl-CoA + HCO3- <=> ADP + Orthophosphate + Malonyl-CoA (R00742, EC 6.4.1.2). Catalysed by acetyl-CoA carboxylase, biotin carboxylase subunit: AK825_05570, AK825_06455; acetyl-CoA carboxylase carboxyl transferase subunit alpha: AK825_00985; acetyl-CoA carboxylase carboxyl transferase subunit beta: AK825_02760; acetyl-CoA carboxylase biotin carboxyl carrier protein: AK825_05565, AK825_05595, AK825_06460.
3-Hydroxypropionyl-CoA <=> Propenoyl-CoA. 3-Hydroxypropionyl-CoA <=> Propenoyl-CoA + H2O (R03045, EC 4.2.1.17). Catalysed by enoyl-CoA hydratase: AK825_06885; 3-hydroxyacyl-CoA dehydrogenase / enoyl-CoA hydratase / 3-hydroxybutyryl-CoA epimerase: AK825_06825; 3-hydroxyacyl-CoA dehydrogenase / enoyl-CoA hydratase / 3-hydroxybutyryl-CoA epimerase / enoyl-CoA isomerase: fadB (AK825_12655).
Crotonoyl-CoA <=> (S)-3-Hydroxybutanoyl-CoA. (S)-3-Hydroxybutanoyl-CoA <=> Crotonoyl-CoA + H2O (R03026, EC 4.2.1.17). Catalysed by enoyl-CoA hydratase: AK825_06885; 3-hydroxyacyl-CoA dehydrogenase / enoyl-CoA hydratase / 3-hydroxybutyryl-CoA epimerase: AK825_06825; 3-hydroxyacyl-CoA dehydrogenase / enoyl-CoA hydratase / 3-hydroxybutyryl-CoA epimerase / enoyl-CoA isomerase: fadB; enoyl-CoA hydratase: AK825_07040.
(S)-3-Hydroxybutanoyl-CoA <=> Acetoacetyl-CoA. (S)-3-Hydroxybutanoyl-CoA + NAD+ <=> Acetoacetyl-CoA + NADH + H+ (R01975, EC 1.1.1.35). Catalysed by 3-hydroxyacyl-CoA dehydrogenase / enoyl-CoA hydratase / 3-hydroxybutyryl-CoA epimerase: AK825_06825; 3-hydroxyacyl-CoA dehydrogenase / enoyl-CoA hydratase / 3-hydroxybutyryl-CoA epimerase / enoyl-CoA isomerase: fadB.
Acetoacetyl-CoA <=> Acetyl-CoA. 2 Acetyl-CoA <=> CoA + Acetoacetyl-CoA (R00238, EC 2.3.1.16, 2.3.1.9). Catalysed by acetyl-CoA C-acetyltransferase: AK825_01640, AK825_06820, AK825_08085; acetyl-CoA acyltransferase: fadA (AK825_12650).
Acetoacetyl-CoA <=> (R)-3-Hydroxybutanoyl-CoA. (R)-3-Hydroxybutanoyl-CoA + NADP+ <=> Acetoacetyl-CoA + NADPH + H+ (R01977, EC 1.1.1.36). Catalysed by acetoacetyl-CoA reductase: AK825_03985.
Oxaloacetate + Acetyl-CoA <=> Citrate. Citrate + CoA <=> Acetyl-CoA + H2O + Oxaloacetate (R00351, EC 2.3.3.1, 2.3.3.5). Catalysed by citrate synthase: gltA (AK825_00575); 2-methylcitrate synthase: AK825_07305.
Isocitrate <=> Oxalosuccinate. Isocitrate + NADP+ <=> Oxalosuccinate + NADPH + H+ (R01899, EC 1.1.1.42). Catalysed by isocitrate dehydrogenase: AK825_01820, AK825_01825.
Oxalosuccinate <=> 2-Oxoglutarate. Oxalosuccinate <=> 2-Oxoglutarate + CO2 (R00268, EC 1.1.1.42). Catalysed by isocitrate dehydrogenase: AK825_01820, AK825_01825.
2-Oxoglutarate <=> L-Glutamate. L-Glutamate + NADP+ + H2O <=> 2-Oxoglutarate + Ammonia + NADPH + H+ (R00248, EC 1.4.1.13, 1.4.1.4). Catalysed by glutamate dehydrogenase (NADP+): AK825_10315; glutamate synthase (NADPH) large chain: gltB (AK825_12365); glutamate synthase (NADPH) small chain: AK825_12360.
5-Aminopentanoate <=> 5-Oxopentanoate. 5-Aminopentanoate + 2-Oxoglutarate <=> 5-Oxopentanoate + L-Glutamate (R02274, EC 2.6.1.48). Catalysed by 4-aminobutyrate aminotransferase / (S)-3-amino-2-methylpropionate transaminase / 5-aminovalerate transaminase: AK825_04365.
5-Oxopentanoate <=> Glutarate. 5-Oxopentanoate + NAD+ + H2O <=> Glutarate + NADH + H+ (R02401, EC 1.2.1.20). Catalysed by succinate-semialdehyde dehydrogenase / glutarate-semialdehyde dehydrogenase: gabD (AK825_04360), AK825_04375, AK825_09890.
(S)-2-Hydroxyglutarate <=> 2-Oxoglutarate. (S)-2-Hydroxyglutarate + Quinone <=> 2-Oxoglutarate + Hydroquinone (R12217, EC 1.1.5.13). Catalysed by (S)-2-hydroxyglutarate dehydrogenase: AK825_09625.
Glutaryl-CoA <=> Crotonoyl-CoA. Glutaryl-CoA + Electron-transferring flavoprotein <=> Crotonoyl-CoA + Reduced electron-transferring flavoprotein + CO2 (R02488, EC 1.3.8.6). Catalysed by glutaryl-CoA dehydrogenase: AK825_04345.
L-Lysine <=> D-Lysine (R00460, EC 5.1.1.10). Catalysed by amino-acid racemase: AK825_00110.
D-Lysine <=> 6-Amino-2-oxohexanoate (R13034). Catalysed by D-lysine oxidase: AK825_04845.
L-Pipecolate <=> (S)-2,3,4,5-Tetrahydropyridine-2-carboxylate. (S)-2,3,4,5-Tetrahydropyridine-2-carboxylate <=> L-Pipecolate (R08414). Catalysed by L-pipecolate oxidase: AK825_05180.
L-2-Aminoadipate 6-semialdehyde <=> L-2-Aminoadipate (R13037). Catalysed by L-aminoadipate-semialdehyde dehydrogenase: AK825_05170.
2-Oxoadipate <=> (R)-2-Hydroxyglutarate. 2-Oxoadipate + Oxygen <=> (R)-2-Hydroxyglutarate + CO2 (R13011, EC 1.13.11.93). Catalysed by 2-oxoadipate dioxygenase/decarboxylase: AK825_05165.
4-Methylbenzyl alcohol <=> p-Tolualdehyde. 4-Methylbenzyl alcohol + NAD+ <=> p-Tolualdehyde + NADH + H+ (R05282, EC 1.1.1.90). Catalysed by aryl-alcohol dehydrogenase: AK825_10470.
2-Methylbenzyl alcohol <=> 2-Methylbenzaldehyde. 2-Methylbenzyl alcohol + NAD+ <=> 2-Methylbenzaldehyde + NADH + H+ (R05348, EC 1.1.1.90). Catalysed by aryl-alcohol dehydrogenase: AK825_10470.
3-Methylbenzyl alcohol <=> 3-Methylbenzaldehyde. 3-Methylbenzyl alcohol + NAD+ <=> 3-Methylbenzaldehyde + NADH + H+ (R05347, EC 1.1.1.90). Catalysed by aryl-alcohol dehydrogenase: AK825_10470.
2-(1,2-Epoxy-1,2-dihydrophenyl)acetyl-CoA <=> 2-Oxepin-2(3H)-ylideneacetyl-CoA (R09837, EC 5.3.3.18). Catalysed by 2-(1,2-epoxy-1,2-dihydrophenyl)acetyl-CoA isomerase: AK825_09540.
3-Oxo-5,6-dehydrosuberyl-CoA <=> 5-Carboxy-2-pentenoyl-CoA. 3-Oxo-5,6-dehydrosuberyl-CoA + CoA <=> 5-Carboxy-2-pentenoyl-CoA + Acetyl-CoA (R09839, EC 2.3.1.223). Catalysed by 2-(1,2-epoxy-1,2-dihydrophenyl)acetyl-CoA isomerase: AK825_09540.
5-Carboxy-2-pentenoyl-CoA <=> (3S)-3-Hydroxyadipyl-CoA. 5-Carboxy-2-pentenoyl-CoA + H2O <=> (3S)-3-Hydroxyadipyl-CoA (R06942, EC 4.2.1.17). Catalysed by enoyl-CoA hydratase: AK825_06885; 3-hydroxyacyl-CoA dehydrogenase / enoyl-CoA hydratase / 3-hydroxybutyryl-CoA epimerase: AK825_06825; 3-hydroxyacyl-CoA dehydrogenase / enoyl-CoA hydratase / 3-hydroxybutyryl-CoA epimerase / enoyl-CoA isomerase: fadB.
(3S)-3-Hydroxyadipyl-CoA <=> 3-Oxoadipyl-CoA. (3S)-3-Hydroxyadipyl-CoA + NAD+ <=> 3-Oxoadipyl-CoA + NADH + H+ (R06941, EC 1.1.1.157, 1.1.1.35). Catalysed by 3-hydroxybutyryl-CoA dehydrogenase: AK825_06890; 3-hydroxyacyl-CoA dehydrogenase / enoyl-CoA hydratase / 3-hydroxybutyryl-CoA epimerase: AK825_06825; 3-hydroxyacyl-CoA dehydrogenase / enoyl-CoA hydratase / 3-hydroxybutyryl-CoA epimerase / enoyl-CoA isomerase: fadB.
3-Oxoadipyl-CoA <=> Succinyl-CoA. Succinyl-CoA + Acetyl-CoA <=> CoA + 3-Oxoadipyl-CoA (R00829, EC 2.3.1.16, 2.3.1.174). Catalysed by acetyl-CoA acyltransferase: fadA; 3-oxoadipyl-CoA thiolase: AK825_04980.
Acetate <=> Acetyl-CoA. ATP + Acetate + CoA <=> AMP + Diphosphate + Acetyl-CoA (R00235, EC 6.2.1.1). Catalysed by acetyl-CoA synthetase: AK825_01190, AK825_04475.
Formate + Tetrahydrofolate <=> 10-Formyltetrahydrofolate. Tetrahydrofolate + Formate + ATP <=> ADP + Orthophosphate + 10-Formyltetrahydrofolate (R00943, EC 6.3.4.3). Catalysed by formate--tetrahydrofolate ligase: AK825_13875.
10-Formyltetrahydrofolate <=> 5,10-Methenyltetrahydrofolate. 5,10-Methenyltetrahydrofolate + H2O <=> 10-Formyltetrahydrofolate + H+ (R01655, EC 3.5.4.9). Catalysed by methylenetetrahydrofolate dehydrogenase (NADP+) / methenyltetrahydrofolate cyclohydrolase: AK825_04720.
5,10-Methenyltetrahydrofolate <=> 5,10-Methylenetetrahydrofolate. 5,10-Methylenetetrahydrofolate + NADP+ <=> 5,10-Methenyltetrahydrofolate + NADPH (R01220, EC 1.5.1.5). Catalysed by methylenetetrahydrofolate dehydrogenase (NADP+) / methenyltetrahydrofolate cyclohydrolase: AK825_04720.
5,10-Methylenetetrahydrofolate <=> 5-Methyltetrahydrofolate. 5-Methyltetrahydrofolate + NAD+ <=> 5,10-Methylenetetrahydrofolate + NADH + H+ (R07168, EC 1.5.1.54). Catalysed by methylenetetrahydrofolate reductase (NADH): AK825_06185.
(2R)-3-Sulfolactate <=> 3-Sulfopyruvate. (2R)-3-Sulfolactate + NAD+ <=> 3-Sulfopyruvate + NADH + H+ (R07136, EC 1.1.1.37). Catalysed by malate dehydrogenase: AK825_11665.
L-Aspartate <=> 4-Phospho-L-aspartate. ATP + L-Aspartate <=> ADP + 4-Phospho-L-aspartate (R00480, EC 2.7.2.4). Catalysed by aspartate kinase: AK825_08400.
4-Phospho-L-aspartate <=> L-Aspartate 4-semialdehyde. L-Aspartate 4-semialdehyde + Orthophosphate + NADP+ <=> 4-Phospho-L-aspartate + NADPH + H+ (R02291, EC 1.2.1.11). Catalysed by aspartate-semialdehyde dehydrogenase: AK825_08715.
5-Carboxymethyl-2-hydroxymuconate <=> 5-Carboxy-2-oxohept-3-enedioate (R04379, EC 5.3.3.10). Catalysed by 5-carboxymethyl-2-hydroxymuconate isomerase: AK825_00820.
(S)-Malate <=> Pyruvate + CO2. (S)-Malate + NADP+ <=> Pyruvate + CO2 + NADPH + H+ (R00216, EC 1.1.1.40). Catalysed by malate dehydrogenase (oxaloacetate-decarboxylating)(NADP+): AK825_05670.
Sulfate <=> Adenylyl sulfate. ATP + Sulfate <=> Diphosphate + Adenylyl sulfate (R00529, EC 2.7.7.4). Catalysed by sulfate adenylyltransferase: sat (AK825_07500).
3'-Phosphoadenylyl sulfate <=> Sulfite. Thioredoxin + 3'-Phosphoadenylyl sulfate <=> Thioredoxin disulfide + Sulfite + Adenosine 3',5'-bisphosphate (R02021, EC 1.8.4.8). Catalysed by phosphoadenosine phosphosulfate reductase: AK825_07515.
Sulfite <=> Hydrogen sulfide. Hydrogen sulfide + 3 NADP+ + 3 H2O <=> Sulfite + 3 NADPH + 3 H+ (R00858, EC 1.8.1.2). Catalysed by sulfite reductase (NADPH) hemoprotein beta-component: AK825_07505.
Benzyl alcohol <=> Benzaldehyde. Benzyl alcohol + NAD+ <=> Benzaldehyde + NADH + H+ (R01763, EC 1.1.1.90). Catalysed by aryl-alcohol dehydrogenase: AK825_10470.
Acetaldehyde <=> Acetate. Acetaldehyde + NAD+ + H2O <=> Acetate + NADH + H+ (R00710, EC 1.2.1.3). Catalysed by aldehyde dehydrogenase (NAD+): AK825_05750, AK825_07095.
Acetaldehyde <=> Acetate. Acetaldehyde + NADP+ + H2O <=> Acetate + NADPH + H+ (R00711, EC 1.2.1.-). Catalysed by aldehyde dehydrogenase: AK825_09775.
Glycolate <=> Glyoxylate. Glycolate + Oxygen <=> Glyoxylate + Hydrogen peroxide (R00475, EC 1.1.3.15). Catalysed by glycolate dehydrogenase FAD-linked subunit: AK825_06785; glycolate dehydrogenase FAD-binding subunit: glcE (AK825_06780); glycolate dehydrogenase iron-sulfur subunit: glcF (AK825_06775).
Glycolate <=> Glyoxylate. Glycolate + Acceptor <=> Glyoxylate + Reduced acceptor (R00476, EC 1.1.99.14). Catalysed by glycolate dehydrogenase FAD-linked subunit: AK825_06785; glycolate dehydrogenase FAD-binding subunit: glcE; glycolate dehydrogenase iron-sulfur subunit: glcF.
Glycolate <=> Glyoxylate. Glycolate + NAD+ <=> Glyoxylate + NADH + H+ (R00717, EC 1.1.1.29). Catalysed by glycerate dehydrogenase: AK825_12990, AK825_13825.
Succinate <=> Succinyl-CoA. Succinyl-CoA + Acetate <=> Acetyl-CoA + Succinate (R10343, EC 2.8.3.18). Catalysed by succinyl-CoA:acetate CoA-transferase: AK825_04920.
Fumarate + Acetoacetate <=> 4-Fumarylacetoacetate. Acetoacetate + Fumarate <=> 4-Fumarylacetoacetate + H2O (R01364, EC 3.7.1.2). Catalysed by fumarylacetoacetase: AK825_05130.
(S)-Malate <=> Glyoxylate. (S)-Malate + CoA <=> Acetyl-CoA + H2O + Glyoxylate (R00472, EC 2.3.3.9). Catalysed by malate synthase: AK825_10010.
Pyruvate <=> Acetyl-CoA. Pyruvate + CoA + NAD+ <=> Acetyl-CoA + CO2 + NADH + H+ (R00209, EC 1.2.1.104). Catalysed by pyruvate dehydrogenase E1 component: aceE (AK825_08180); dihydrolipoyl dehydrogenase: AK825_00615, AK825_09440; pyruvate dehydrogenase E2 component (dihydrolipoyllysine-residue acetyltransferase): AK825_08175.
Succinate semialdehyde <=> Succinate. Succinate semialdehyde + NAD+ + H2O <=> Succinate + NADH + H+ (R00713, EC 1.2.1.16). Catalysed by succinate-semialdehyde dehydrogenase / glutarate-semialdehyde dehydrogenase: gabD, AK825_04375, AK825_09890.
Succinate semialdehyde <=> Succinate. Succinate semialdehyde + NADP+ + H2O <=> Succinate + NADPH + H+ (R00714, EC 1.2.1.16, 1.2.1.79). Catalysed by succinate-semialdehyde dehydrogenase / glutarate-semialdehyde dehydrogenase: gabD, AK825_04375, AK825_09890.
(S)-3-Hydroxybutanoyl-CoA <=> Acetoacetyl-CoA. (S)-3-Hydroxybutanoyl-CoA + NADP+ <=> Acetoacetyl-CoA + NADPH + H+ (R01976, EC 1.1.1.157). Catalysed by 3-hydroxybutyryl-CoA dehydrogenase: AK825_06890.
4-Methylcatechol <=> 3-Methyl-cis,cis-hexadienedioate. 4-Methylcatechol + Oxygen <=> 3-Methyl-cis,cis-hexadienedioate (R05299, EC 1.13.11.1). Catalysed by catechol 1,2-dioxygenase: AK825_05020.
3-Methyl-cis,cis-hexadienedioate <=> 3-Methylmuconolactone (R09229, EC 5.5.1.1). Catalysed by muconate cycloisomerase: AK825_05030.
Adipyl-CoA <=> 5-Carboxy-2-pentenoyl-CoA. Adipyl-CoA + FAD <=> 5-Carboxy-2-pentenoyl-CoA + FADH2 (R06943, EC 1.3.99.-). Catalysed by acyl-CoA dehydrogenase: AK825_06880.
